Dicarboxylic acid biosynthesis (C16DCA) in Yarrowia lipolytica
Subsystem of Genome-scale model of Yarrowia lipolytica W29 (yhong075-sketch/iyali26_gem), a genome-scale metabolic model of Yarrowia lipolytica. It holds 3 reactions and 7 genes.

1. Aldehyde dehydrogenase (hydroxy-hexadecanoate) (R2261)
   H2O + NAD + omega-oxo-hexadecanoate -> H+_p+1 + NADH + Hexadecanedioate  (cytoplasm)
   Genes: YALI1_B02194g [YALI1B02194g] and YALI1_E18480g [YALI1E18480g] and COBRAProtein947 [YALI1A18062g] and YALI1_F31215g [YALI1F31215g]
   MetaNetX MNXR157416

2. Hexadecanoate hydroxylase (R2262), EC 1.6.2.4
   H+_p+1 + NADPH + oxygen + palmitate -> H2O + NADP(+)_C21H28N7O17P3 + omega-hydroxy-hexadecanoate  (cytoplasm)
   Genes: YALI1_F02132g [YALI1F02132g] and YALI1_D05474g [YALI1D05474g]

3. Fatty alcohol oxidase (hexadecanoate) (R2263), EC 1.1.3.13
   oxygen + omega-hydroxy-hexadecanoate -> hydrogen peroxide + omega-oxo-hexadecanoate  (cytoplasm)
   Genes: YALI1_B18572g [YALI1B18572g]
   MetaNetX MNXR175276

Genes: YALI1_B02194g, YALI1_E18480g, COBRAProtein947, YALI1_F31215g, YALI1_F02132g, YALI1_D05474g, YALI1_B18572g